JX_bin_15_pep (JianfengLiu1/Biohydrogen_GEMs_iMeta): Purine metabolism
Organism: an organism or community that the file does not name
8 reactions and 4 genes.
The model file names no subsystems; reactions are grouped by the subsystem or pathway that their identifiers have in BiGG, VMH, KEGG or MetaCyc, so a group may be only a fragment of its pathway.

reaction | equation | compartment | EC | gene rule | PMID
DGTP:pyruvate 2-O-phosphotransferase, cytosol | DGDP + H+ + Phosphoenolpyruvate -> DGTP + Pyruvate | cytosol | 2.7.1.40 | JX_bin_15_GM000889 | -
AP3S | ADP + ATP + 4 H+ -> P1,P3-Bis(5-adenosyl) triphosphate + Diphosphate | cytosol | - | JX_bin_15_GM000535 | -
TPHAP | H2O + P1,P3-Bis(5-adenosyl) triphosphate -> ADP + AMP + 5 H+ | cytosol | - | - | -
Deoxyguanosine kinase | ATP + Deoxyguanosine -> ADP + DGMP + H+ | cytosol | 2.7.1.113, 2.7.1.145, 2.7.1.74 | JX_bin_15_GM000250 | -
GDPDPKE | ATP + GTP + 6 H+ -> AMP + PppGpp | cytosol | - | JX_bin_15_GM001061 | -
PPGPPDPE | H2O + PppGpp -> GTP + 7 H+ + Diphosphate | cytosol | - | JX_bin_15_GM001061 | -
R1PI | 2-Deoxy-D-ribose 1-phosphate + 2 H+ <-> 2-deoxy-alpha-D-ribose 1-phosphate | cytosol | - | - | -
DATP:pyruvate O2-phosphotransferase Purine metabolism EC:2.7.1.40 | DADP + H+ + Phosphoenolpyruvate -> DATP + Pyruvate | cytosol | 2.7.1.40 | JX_bin_15_GM000889 | -